Gut microbiome atlas model msp_0801: Lipopolysaccharide biosynthesis
Organism: Sutterella parvirubra (metagenomic species pangenome msp_0801)
17 reactions.
The model file names no subsystems; reactions are grouped by the subsystem or pathway that their identifiers have in BiGG, VMH, KEGG or MetaCyc, so a group may be only a fragment of its pathway.

- H2O + Phosphoenolpyruvate + D-Arabinose5-phosphate → Phosphate + H+ + 3-Deoxy-D-manno-octulosonate8-phosphate in the cytosol. 2-Dehydro-3-deoxy-D-octonate-8-phosphate (EC 2.5.1.55, 4.1.2.16), no gene assigned.
- H2O + 3-Deoxy-D-manno-octulosonate8-phosphate → Phosphate + H+ + KDO in the cytosol. 3-Deoxy-D-manno-octulosonate-8-phosphate 8-phosphohydrolase (EC 3.1.3.45), no gene assigned.
- CTP + KDO → PPi + CMP-KDO in the cytosol. CTP:3-deoxy-D-manno-octulosonate cytidylyltransferase (EC 2.7.7.38), no gene assigned.
- CMP-KDO + Lipid IV(A) ⇌ CMP + KDO-lipid IV(A) in the cytosol. 3-deoxy-D-manno-octulosonic acid transferase (EC 2.-.-.-), no gene assigned.
- CMP-KDO + KDO-lipid IV(A) ⇌ CMP + kdo2-lipid iva in the cytosol. 3-deoxy-D-manno-octulosonic acid transferase (EC 2.-.-.-), no gene assigned.
- kdo2-lipid iva + Dodecanoyl-ACP → Lauroyl-KDO2-lipid IV(A) + ACP in the cytosol. Endotoxin Synthesis (lauroyl transferase) (EC 2.3.1.-), no gene assigned.
- Sedoheptulose7-phosphate ⇌ D-Glycero-D-manno-heptose7-phosphate in the cytosol. sedoheptulose 7-phosphate isomerase (EC 5.-.-.-), no gene assigned.
- ATP + D-Glycero-D-manno-heptose7-phosphate → ADP + D-Glycero-D-manno-heptose1-7-bisphosphate in the cytosol. D-glycero-D-manno-heptose 7-phosphate kinase (EC 2.7.-.-, 2.7.1.-), no gene assigned.
- H2O + D-Glycero-D-manno-heptose1-7-bisphosphate → Phosphate + H+ + D-Glycero-D-manno-heptose1-phosphate in the cytosol. D-glycero-D-manno-heptose 1,7-bisphosphate phosphatase (EC 3.1.-.-), no gene assigned.
- ATP + D-Glycero-D-manno-heptose1-phosphate ⇌ PPi + ADP-D-glycero-D-manno-heptose in the cytosol. D-glycero-D-manno-hepose 1-phosphate adenyltransferase (EC 2.7.-.-, 2.7.7.-), no gene assigned.
- ADP-D-glycero-D-manno-heptose ⇌ ADP-L-glycero-D-manno-heptose in the cytosol. ADP-D-glycero-D-manno-heptose 6-epimerase (EC 5.1.3.20), no gene assigned.
- UDP-N-acetylglucosamine + HMA → UDP-3-O-(beta-hydroxymyristoyl)-N-acetylglucosamine + ACP in the cytosol. (R)-3-Hydroxytetradecanoly-[acyl-carrier-protein]:UDP-N-acetyl- (EC 2.3.1.129), no gene assigned.
- H2O + UDP-3-O-(beta-hydroxymyristoyl)-N-acetylglucosamine → Acetate + UDP-3-O-(beta-hydroxymyristoyl)-D-glucosamine in the cytosol. UDP-3-O-acetylglucosamine deacetylase (EC 3.5.1.-), no gene assigned.
- UDP-3-O-(beta-hydroxymyristoyl)-D-glucosamine + HMA → H+ + UDP-2,3-bis(3-hydroxytetradecanoyl)glucosamine + ACP in the cytosol. UDP-3-O-(3-hydroxymyristoyl)glucosamine acyltransferase (EC 2.3.1.-), no gene assigned.
- H2O + UDP-2,3-bis(3-hydroxytetradecanoyl)glucosamine → UMP + Lipid X in the cytosol. UDP-2,3-bis(3-hydroxytetradecanoyl)glucosamine diphosphatase (EC 3.6.1.-), no gene assigned.
- UDP-2,3-bis(3-hydroxytetradecanoyl)glucosamine + Lipid X ⇌ UDP + Lipid A disaccharide in the cytosol. UDP-2,3-bis(3-hydroxytetradecanoyl)-beta-D-glucosamine:2,3-bis-(3- (EC 2.4.1.182), no gene assigned.
- ATP + Lipid A disaccharide → ADP + Lipid IV(A) in the cytosol. ATP:2,3,2',3'-tetrakis(3-hydroxytetradecanoyl)-D-glucosaminyl-beta- (EC 2.7.1.130), no gene assigned.